One subsystem of Model Exported from COBRA Toolbox (davinsaviro/21soilGEMs), a genome-scale metabolic model of an organism or community that the file does not name: 35 reactions and 50 genes.

reaction | equation | compartment | EC | gene rule | PMID
D-glucose:quinone 1-oxidoreductase | D-Glucose + Quinone <-> D-Glucono-1,5-lactone + Hydroquinone (C15603) | cytoplasm | - | Cau_ji_pla_0384 | -
D-Glucono-1,5-lactone lactonohydrolase | H2O + D-Glucono-1,5-lactone <-> D-Gluconic acid | cytoplasm | - | Cau_ji_chr_3898 or Cau_ji_chr_1433 | -
D-gluconate hydro-lyase (2-dehydro-3-deoxy-D-gluconate-forming) | D-Gluconic acid <-> H2O + 2-Dehydro-3-deoxy-D-gluconate | cytoplasm | - | Cau_ji_chr_2736 or Cau_ji_chr_3088 | -
ATP:2-dehydro-3-deoxy-D-gluconate 6-phosphotransferase | ATP + 2-Dehydro-3-deoxy-D-gluconate <-> ADP + 2-Dehydro-3-deoxy-6-phospho-D-gluconate | cytoplasm | - | Cau_ji_chr_2791 or Cau_ji_chr_3301 | -
6-Phospho-D-gluconate hydro-lyase(2-dehydro-3-deoxy-6-phospho-D-gluconate-forming) | 6-Phospho-D-gluconate <-> H2O + 2-Dehydro-3-deoxy-6-phospho-D-gluconate | cytoplasm | - | Cau_ji_chr_3074 | -
2-dehydro-3-deoxy-6-phospho-D-gluconate D-glyceraldehyde-3-phosphate-lyase (pyruvate-forming) | 2-Dehydro-3-deoxy-6-phospho-D-gluconate <-> Pyruvate + D-Glyceraldehyde 3-phosphate | cytoplasm | - | Cau_ji_chr_2792 | -
D-glyceraldehyde 3-phosphate:NADP+ oxidoreductase | H2O + NADP+ + D-Glyceraldehyde 3-phosphate <-> NADPH + H+ + 3-Phospho-D-glycerate | cytoplasm | - | Cau_ji_chr_0486 or Cau_ji_chr_0845 or Cau_ji_chr_0846 or Cau_ji_pla_0425 | -
D-glyceraldehyde-3-phosphate:NAD+ oxidoreductase | H2O + NAD+ + D-Glyceraldehyde 3-phosphate <-> NADH + H+ + 3-Phospho-D-glycerate | cytoplasm | - | Cau_ji_chr_0845 or Cau_ji_chr_0846 or Cau_ji_pla_0425 | -
beta-D-fructose-1,6-bisphosphate D-glyceraldehyde-3-phosphate-lyase (glycerone-phosphate-forming) | beta-D-Fructose 1,6-bisphosphate <-> Glycerone phosphate + D-Glyceraldehyde 3-phosphate | cytoplasm | - | Cau_ji_chr_3748 | -
sedoheptulose-7-phosphate:D-glyceraldehyde-3-phosphate glycolaldehyde transferase | D-Glyceraldehyde 3-phosphate + Sedoheptulose 7-phosphate <-> D-Ribose 5-phosphate + D-Xylulose 5-phosphate | cytoplasm | - | Cau_ji_chr_2640 | -
ATP:D-ribose-5-phosphate diphosphotransferase | ATP + D-Ribose 5-phosphate <-> AMP + 5-Phospho-alpha-D-ribose 1-diphosphate | cytoplasm | - | Cau_ji_chr_3845 | -
ATP:D-ribose 5-phosphotransferase | ATP + D-Ribose <-> ADP + D-Ribose 5-phosphate | cytoplasm | - | Cau_ji_chr_3173 | -
D-ribose-5-phosphate aldose-ketose-isomerase | D-Ribose 5-phosphate <-> D-Ribulose 5-phosphate | cytoplasm | - | Cau_ji_chr_1316 or Cau_ji_chr_4632 | -
D-Ribulose-5-phosphate 3-epimerase | D-Ribulose 5-phosphate <-> D-Xylulose 5-phosphate | cytoplasm | - | Cau_ji_chr_0032 | -
beta-D-Fructose 6-phosphate:D-glyceraldehyde-3-phosphate glycolaldehyde transferase | D-Glyceraldehyde 3-phosphate + beta-D-Fructose 6-phosphate <-> D-Xylulose 5-phosphate + D-Erythrose 4-phosphate | cytoplasm | - | Cau_ji_chr_2640 | -
sedoheptulose-7-phosphate:D-glyceraldehyde-3-phosphate glyceronetransferase | D-Glyceraldehyde 3-phosphate + Sedoheptulose 7-phosphate <-> D-Erythrose 4-phosphate + beta-D-Fructose 6-phosphate | cytoplasm | - | Cau_ji_chr_4478 | -
alpha-D-Glucose 6-phosphate ketol-isomerase | alpha-D-Glucose 6-phosphate <-> beta-D-Fructose 6-phosphate | cytoplasm | - | Cau_ji_chr_4251 | -
beta-D-Fructose 1,6-bisphosphate 1-phosphohydrolase | H2O + beta-D-Fructose 1,6-bisphosphate <-> Orthophosphate + beta-D-Fructose 6-phosphate | cytoplasm | - | Cau_ji_chr_1865 or Cau_ji_chr_1864 | -
D-Ribose 1,5-phosphomutase | alpha-D-Ribose 1-phosphate <-> D-Ribose 5-phosphate | cytoplasm | - | Cau_ji_pla_0560 or Cau_ji_chr_0009 or Cau_ji_chr_0026 or Cau_ji_chr_0162 | -
ATP:D-Gluconate 6-phosphotransferase | ATP + D-Gluconic acid <-> ADP + 6-Phospho-D-gluconate | cytoplasm | - | Cau_ji_chr_1909 | -
6-Phospho-2-dehydro-D-gluconate:NAD+ 2-oxidoreductase | NAD+ + 6-Phospho-D-gluconate <-> NADH + H+ + 6-Phospho-2-dehydro-D-gluconate | cytoplasm | - | Cau_ji_chr_4616 or Cau_ji_chr_2661 | -
6-phospho-D-gluconate:NADP+ 2-oxidoreductase | NADP+ + 6-Phospho-D-gluconate <-> NADPH + H+ + 6-Phospho-2-dehydro-D-gluconate | cytoplasm | - | Cau_ji_chr_4616 or Cau_ji_chr_2661 | -
6-Phospho-D-glucono-1,5-lactone lactonohydrolase | H2O + D-Glucono-1,5-lactone 6-phosphate <-> 6-Phospho-D-gluconate | cytoplasm | - | Cau_ji_chr_3075 | -
D-gluconate:NADP+ 2-oxidoreductase | NADP+ + D-Gluconic acid <-> NADPH + H+ + 2-Keto-D-gluconic acid | cytoplasm | - | Cau_ji_chr_4616 or Cau_ji_chr_2661 or Cau_ji_chr_0149 | -
D-Gluconate:(acceptor) 2-oxidoreductase | FAD + D-Gluconic acid <-> FADH2 + 2-Keto-D-gluconic acid | cytoplasm | - | Cau_ji_pla_0384 | -
beta-D-Glucose:NAD+ 1-oxoreductase | NAD+ + beta-D-Glucose <-> NADH + H+ + D-Glucono-1,5-lactone | cytoplasm | - | Cau_ji_chr_0554 or Cau_ji_chr_2158 or Cau_ji_chr_0119 or Cau_ji_chr_2794 or Cau_ji_chr_3613 or Cau_ji_chr_3482 or Cau_ji_chr_1539 or Cau_ji_chr_1173 or Cau_ji_chr_0414 or Cau_ji_chr_0690 or Cau_ji_chr_3296 or Cau_ji_chr_1813 | -
beta-D-Glucose:NADP+ 1-oxoreductase | NADP+ + beta-D-Glucose <-> NADPH + H+ + D-Glucono-1,5-lactone | cytoplasm | - | Cau_ji_chr_0554 or Cau_ji_chr_2158 or Cau_ji_chr_0119 or Cau_ji_chr_2794 or Cau_ji_chr_3613 or Cau_ji_chr_3482 or Cau_ji_chr_1539 or Cau_ji_chr_1173 or Cau_ji_chr_0414 or Cau_ji_chr_0690 or Cau_ji_chr_3296 or Cau_ji_chr_1813 | -
D-glucose:ubiquinone oxidoreductase | D-Glucose + Ubiquinone <-> D-Glucono-1,5-lactone + Ubiquinol | cytoplasm | - | Cau_ji_chr_3968 or Cau_ji_chr_0164 | -
2-amino-2-deoxy-D-gluconate ammonia-lyase (isomerizing; 2-dehydro-3-deoxy-D-gluconate-forming) | 2-Amino-2-deoxy-D-gluconate -> Ammonia + 2-Dehydro-3-deoxy-D-gluconate | cytoplasm | - | Cau_ji_chr_0532 | -
alpha-D-Glucose 6-phosphate ketol-isomerase | alpha-D-Glucose 6-phosphate <-> beta-D-Glucose 6-phosphate | cytoplasm | - | Cau_ji_chr_4251 | -
beta-D-glucose-6-phosphate:NADP+ 1-oxoreductase | NADP+ + beta-D-Glucose 6-phosphate <-> NADPH + H+ + D-Glucono-1,5-lactone 6-phosphate | cytoplasm | - | Cau_ji_chr_3076 | -
beta-D-glucose-6-phosphate:NAD+ 1-oxidoreductase | NAD+ + beta-D-Glucose 6-phosphate <-> NADH + H+ + D-Glucono-1,5-lactone 6-phosphate | cytoplasm | - | Cau_ji_chr_3076 or Cau_ji_chr_2758 | -
2-deoxy-D-ribose 1-phosphate 1,5-phosphomutase | 2-Deoxy-D-ribose 1-phosphate <-> 2-Deoxy-D-ribose 5-phosphate | cytoplasm | - | Cau_ji_chr_0162 | -
ATP:2-deoxy-D-ribose 5-phosphotransferase | ADP + 2-Deoxy-D-ribose 5-phosphate <-> ATP + Deoxyribose | cytoplasm | - | Cau_ji_chr_3173 | -
D-glyceraldehyde:NADP+ oxidoreductase | H2O + NADP+ + D-Glyceraldehyde <-> NADPH + H+ + D-Glycerate | cytoplasm | - | Cau_ji_chr_0486 or Cau_ji_chr_0845 or Cau_ji_chr_0846 or Cau_ji_pla_0425 | -

Subsystem: Pentose phosphate pathway